Path2Models BMID000000140505: Galactose metabolism
Organism: Escherichia coli (strain B / REL606)
34 reactions and 55 genes.
The model assigns no subsystems; reactions are grouped by the KEGG pathway of their KEGG reaction, so a group may be only a fragment of its pathway. Arrows are two-way because the pipeline did not curate directions.

- alpha-D-glucose 6-phosphate(2-) <=> alpha-D-glucose 1-phosphate(2-) in the intracellular. alpha-D-Glucose 1-phosphate 1,6-phosphomutase (EC 5.4.2.10, 5.4.2.2, 5.4.2.5, 5.4.2.6, 5.4.2.8), encoded by ECB_00645 or MetaCyc_GCQD_836_MONOMER. KEGG R00959.
- H(+) + diphosphate(3-) + UDP-D-glucose(2-) <=> H(+) + UTP (3-) + alpha-D-glucose 1-phosphate(2-) in the intracellular. UTP:alpha-D-glucose-1-phosphate uridylyltransferase (EC 2.7.7.9), encoded by ECB_01212 or ECB_01948 or MetaCyc_GCQD_1413_MONOMER. KEGG R00289.
- alpha-D-galactose 1-phosphate(2-) + UDP-D-glucose(2-) <=> alpha-D-glucose 1-phosphate(2-) + UDP-alpha-D-galactose in the intracellular. UDP-glucose:alpha-D-galactose-1-phosphate uridylyltransferase (EC 2.7.7.12), encoded by ECB_00711. KEGG R00955.
- UDP-D-glucose(2-) <=> UDP-alpha-D-galactose in the intracellular. UDP-glucose 4-epimerase (EC 5.1.3.2), encoded by ECB_00712 or MetaCyc_GCQD_910_MONOMER. KEGG R00291.
- H(+) + diphosphate(3-) + UDP-alpha-D-galactose <=> H(+) + UTP (3-) + alpha-D-galactose 1-phosphate(2-) in the intracellular. UTP:alpha-D-galactose-1-phosphate uridylyltransferase (EC 2.7.7.10), encoded by ECB_00711 or MetaCyc_GCQD_909_MONOMER. KEGG R00502.
- H(+) + alpha-D-galactose 1-phosphate(2-) + ADP <=> ATP + D-galactopyranose in the intracellular. ATP:D-galactose 1-phosphotransferase (EC 2.7.1.6), encoded by ECB_00710. KEGG R01092.
- raffinose + D-galactopyranose <=> stachyose + H2O in the intracellular. R03634 (EC 3.2.1.22), encoded by ECB_03990. KEGG R03634, R06152.
- melibiose + D-galactopyranose <=> manninotriose + H2O in the intracellular. R05549 (EC 3.2.1.22), encoded by ECB_03990. KEGG R05549, R06096.
- H2O + raffinose <=> sucrose + D-galactopyranose in the intracellular. Raffinose galactohydrolase (EC 3.2.1.22), encoded by ECB_03990. KEGG R01103, R06070.
- H2O + 3-beta-D-galactosyl-sn-glycerol <=> alditol + D-galactopyranose in the intracellular. Galactosylglycerol galactohydrolase (EC 3.2.1.22), encoded by ECB_03990. KEGG R01104.
- H2O + Epimelibiose <=> D-mannopyranose + D-galactopyranose in the intracellular. Epimelibiose galactohydrolase (EC 3.2.1.22), encoded by ECB_03990. KEGG R01329, R06142.
- H2O + 1-O-β-D-glucopyranosyl-D-mannitol <=> D-glucitol + D-galactopyranose in the intracellular. Melibiitol galactohydrolase (EC 3.2.1.22), encoded by ECB_03990. KEGG R02926.
- H2O + alpha-D-galactosyl-(1->3)-1D-myo-inositol <=> myo-inositol + D-galactopyranose in the intracellular. 3-O-alpha-D-Galactosyl-1D-myo-inositol galactohydrolase (EC 3.2.1.22), encoded by ECB_03990. KEGG R01194, R06093.
- H2O + lactose <=> D-galactopyranose + alpha-D-glucose in the intracellular. Lactose galactohydrolase (EC 3.2.1.108, 3.2.1.23), encoded by ECB_00298 or ECB_02945 or ECB_02946. KEGG R01678, R06098.
- H(+) + alpha-D-glucose 6-phosphate(2-) + ADP <=> ATP + alpha-D-glucose in the intracellular. ATP:alpha-D-glucose 6-phosphotransferase (EC 2.7.1.1, 2.7.1.2), encoded by ECB_02298. KEGG R01786.
- H2O + alpha-D-glucose 6-phosphate(2-) <=> phosphate + alpha-D-glucose in the intracellular. alpha-D-Glucose 6-phosphate phosphohydrolase (EC 3.1.3.9), encoded by ECB_02298. KEGG R01788.
- H2O + galactan <=> galactan + D-galactopyranose in the intracellular. Galactan galactohydrolase (EC 3.2.1.23), encoded by ECB_00298. KEGG R01105, R06202.
- melibiose + H2O <=> D-glucopyranose + D-galactopyranose in the intracellular. melibiose galactohydrolase (EC 3.2.1.20, 3.2.1.22), encoded by ECB_03990. KEGG R01101, R06091.
- sucrose + H2O <=> beta-D-fructofuranose + D-glucopyranose in the intracellular. sucrose glucohydrolase (EC 3.2.1.10, 3.2.1.20, 3.2.1.26, 3.2.1.48), encoded by ECB_00351 or ECB_03521 or ECB_03763. KEGG R00801, R06087.
- 2 H(+) + D-tagatose 1,6-bisphosphate + UDP <=> UTP (3-) + D-tagatofuranose 6-phosphate(2-) in the intracellular. UTP:D-Tagatose 6-phosphate 1-phosphotransferase (EC 2.7.1.11), encoded by ECB_01692 or ECB_03801. KEGG R03238.
- H(+) + NADH(2-) + D-tagatofuranose 6-phosphate(2-) <=> galactitol 1-phosphate + NAD(+) in the intracellular. Galactitol-1-phosphate:NAD oxidoreductase (EC 1.1.1.-, 1.1.1.251), encoded by ECB_02017 or MetaCyc_GCQD_2225_MONOMER. KEGG R05571.
- 2 H(+) + galactitol 1-phosphate + Protein histidine <=> galactitol + Protein N(pi)-phospho-L-histidine in the intracellular. Protein-N(pai)-phosphohistidine:sugar N(pai)-phosphotransferase (EC 2.7.1.69), encoded by ECB_02018 or ECB_02019 or ECB_02020 or ECB_04167 or ECB_04169 or ECB_04170. KEGG R05570.
- 2 H(+) + Protein histidine + N-acetyl-D-galactosamine 6-phosphate <=> N-acetyl-D-galactosamine + Protein N(pi)-phospho-L-histidine in the intracellular. Protein-N(pai)-phosphohistidine:N-Acetyl-D-galactosamine N(pai)-phosphotransferase (EC 2.7.1.69), encoded by ECB_02998 or ECB_02999 or ECB_03000 or ECB_03001. KEGG R08366.
- 2 H(+) + D-galactosamine 6-phosphate + Protein histidine <=> Protein N(pi)-phospho-L-histidine + D-Chondrosamine in the intracellular. Protein-N(pai)-phosphohistidine:D-Galactosamine N(pai)-phosphotransferase (EC 2.7.1.69), encoded by ECB_03001 or ECB_03005 or ECB_03006 or ECB_03007. KEGG R08367.
- H(+) + D-tagatose 1,6-bisphosphate + ADP <=> ATP + D-tagatofuranose 6-phosphate(2-) in the intracellular. ATP:D-tagatose-6-phosphate 1-phosphotransferase (EC 2.7.1.11, 2.7.1.144, 2.7.1.145, 2.7.1.56), encoded by ECB_01692 or ECB_03801 or MetaCyc_GCQD_1892_MONOMER. KEGG R03236.
- 2 H(+) + D-tagatose 1,6-bisphosphate + CDP <=> CTP(3-) + D-tagatofuranose 6-phosphate(2-) in the intracellular. CTP:D-Tagatose 6-phosphate 1-phosphotransferase (EC 2.7.1.11), encoded by ECB_01692 or ECB_03801. KEGG R03237.
- 2 H(+) + D-tagatose 1,6-bisphosphate + IDP <=> ITP(3-) + D-tagatofuranose 6-phosphate(2-) in the intracellular. ITP:D-Tagatose 6-phosphate 1-phosphotransferase (EC 2.7.1.11), encoded by ECB_01692 or ECB_03801. KEGG R03239.
- H(+) + H2O + D-galactosamine 6-phosphate <=> H(+) + NH4(+) + D-tagatofuranose 6-phosphate(2-) in the intracellular. R08365 (EC 3.5.99.-, 5.3.1.-), encoded by ECB_03008. KEGG R08365.
- UDP-alpha-D-galactose <=> UDP-alpha-D-galactofuranose in the intracellular. UDP-D-galactopyranose furanomutase (EC 5.4.99.9), no gene assigned. KEGG R00505.
- D-tagatose 1,6-bisphosphate <=> D-glyceraldehyde 3-phosphate + glycerone phosphate in the intracellular. D-tagatose 1,6-bisphosphate D-glyceraldehyde-3-phosphate-lyase (glycerone-phosphate-forming) (EC 4.1.2.40), encoded by ECB_02024 or ECB_02997 or ECB_03004 or MetaCyc_GCQD_3230_MONOMER or MetaCyc_GCQD_3223_MONOMER or MetaCyc_GCQD_2231_MONOMER. KEGG R01069.
- pyruvate + D-glyceraldehyde 3-phosphate <=> 6-phosphonato-2-dehydro-3-deoxy-D-galactate(3-) in the intracellular. 2-dehydro-3-deoxy-D-galactonate-6-phosphate D-glyceraldehyde-3-phosphate-lyase (pyruvate-forming) (EC 4.1.2.21), encoded by ECB_03576 or ECB_03722 or MetaCyc_GCQD_3810_MONOMER or MetaCyc_GCQD_3966_MONOMER. KEGG R01064.
- H(+) + ADP + 6-phosphonato-2-dehydro-3-deoxy-D-galactate(3-) <=> 2-dehydro-3-deoxy-D-galactonate + ATP in the intracellular. ATP:2-dehydro-3-deoxy-galactonokinase (EC 2.7.1.58), encoded by ECB_03577 or ECB_03723 or MetaCyc_GCQD_3811_MONOMER. KEGG R03387.
- D-galactonate <=> 2-dehydro-3-deoxy-D-galactonate + H2O in the intracellular. D-Galactonate hydro-lyase (EC 4.2.1.6), encoded by ECB_03575 or MetaCyc_GCQD_3809_MONOMER. KEGG R03033.
- H2O + N-acetyl-D-galactosamine 6-phosphate <=> acetate + D-galactosamine 6-phosphate in the intracellular. N-acetyl-D-galactosamine 6-phosphate amidohydrolase (EC 3.5.1.25), encoded by ECB_03002 or MetaCyc_GCQD_3228_MONOMER or MetaCyc_GCQD_825_MONOMER. KEGG R05168.

Genes: ECB_00645, MetaCyc_GCQD_836_MONOMER, ECB_02298, ECB_01212, ECB_01948, MetaCyc_GCQD_1413_MONOMER, ECB_02017, MetaCyc_GCQD_2225_MONOMER, ECB_02018, ECB_02019, ECB_02020, ECB_04167, ECB_04169, ECB_04170, ECB_03990, ECB_01692, ECB_03801, MetaCyc_GCQD_1892_MONOMER, ECB_02024, ECB_02997, ECB_03004, MetaCyc_GCQD_3230_MONOMER, MetaCyc_GCQD_3223_MONOMER, MetaCyc_GCQD_2231_MONOMER, ECB_03576, ECB_03722, MetaCyc_GCQD_3810_MONOMER, MetaCyc_GCQD_3966_MONOMER, ECB_00351, ECB_03521, ECB_03763, ECB_00298, ECB_02945, ECB_02946, ECB_00712, MetaCyc_GCQD_910_MONOMER, ECB_00711, ECB_00710, ECB_03577, ECB_03723, MetaCyc_GCQD_3811_MONOMER, ECB_03575, MetaCyc_GCQD_3809_MONOMER, ECB_02998, ECB_02999, ECB_03000, ECB_03001, ECB_03002, MetaCyc_GCQD_3228_MONOMER, MetaCyc_GCQD_825_MONOMER, ECB_03008, ECB_03005, ECB_03006, ECB_03007, MetaCyc_GCQD_909_MONOMER